# Bacterial secretion system - Bifidobacterium bifidum PRL2010
KEGG pathway bbp03070
Organism: Bifidobacterium bifidum PRL2010 (Prokaryotes > Bacteria > Actinomycetota > Bifidobacterium)
Projected from a reference pathway through KEGG orthologs, so not all of it need apply to this organism.
Class: Environmental Information Processing > Membrane transport

Gram-negative bacteria secrete a wide range of proteins whose functions include biogenesis of organelles, such as pilli and flagella, nutrient acquisition, virulence, and efflux of drugs and other toxins. Six distinct secretion systems have been shown to mediate protein export through the inner and outer membranes of Gram-negative bacteria. These pathways are highly conserved throughout the Gram-negative bacterial species. In Gram-positive bacteria, secreted proteins are commonly translocated across the single membrane by the Sec pathway or the two-arginine (Tat) pathway.

Genes
- secE (BBPR_0258): SecE Protein translocase subunit [K03073]
- secG (BBPR_1036): SecG Protein translocase subunit [K03075]
- secY (BBPR_1537): SecY Protein translocase subunit [K03076]
- yajC (BBPR_1011): YajC Protein translocase subunit [K03210]
- BBPR_1841: Inner membrane insertion protein [K03217]
- secA (BBPR_1266): SecA Protein translocase subunit [K03070; EC 7.4.2.8]
- ftsY (BBPR_1694): FtsY Cell division protein [K03110]
- ffh (BBPR_0335): Ffh Signal recognition particle, subunit FFH/SRP54 [K03106; EC 3.6.5.4]
